1496.17314.PATRIC.KEGGprot.bhi (csbl/cdifficile_diet_interactions): Pyrimidine metabolism
Organism: an organism or community that the file does not name
59 reactions and 56 genes.
The model file names no subsystems; reactions are grouped by the subsystem or pathway that their identifiers have in BiGG, VMH, KEGG or MetaCyc, so a group may be only a fragment of its pathway.
The model names genes by KEGG entries, such as cdf:CD630_35920. These are probably homologs, not this organism's own genes.

reaction | equation | compartment | EC | gene rule | PMID
rxn38244_c: ODCase | Orotidylic acid + H+ => UMP + CO2 | cytosol | 4.1.1.23 | cdf:CD630_35920 | -
rxn31059_c: Rxnqt-4150 | H2O + UMP => Phosphate + Uridine | cytosol | 3.1.3.5 | caqu:CAQU_08040 or csh:Closa_3590 or paeh:H70357_07035 or orm:HTY61_18995 or cdf:CD630_25370 or cck:Ccar_23420 | -
rxn33463_c: Cytidine Deaminase | Cytidine + H2O + H+ <=> Uridine + NH3 | cytosol | 3.5.4.5 | cdc:CD196_0730 or cdf:CD630_24380 | -
rxn00715_c: ITP:uridine 5'-phosphotransferase | ITP + Uridine <=> H+ + IDP + UMP | cytosol | 2.7.1.48 | ial:IALB_0134 or cdc:CD196_0498 | -
rxn00707_c: ITP:cytidine 5'-phosphotransferase | ITP + Cytidine <=> CMP + H+ + IDP | cytosol | 2.7.1.48 | ial:IALB_0134 or cdc:CD196_0498 | -
rxn01679_c: dUTP:uridine 5'-phosphotransferase | Uridine + dUTP <=> dUDP + H+ + UMP | cytosol | 2.7.1.48 | ial:IALB_0134 or cdc:CD196_0498 | -
rxn01370_c: dGTP:uridine 5'-phosphotransferase | dGTP + Uridine <=> dGDP + H+ + UMP | cytosol | 2.7.1.48 | ial:IALB_0134 or cdc:CD196_0498 | -
rxn38833_c: GTP:uridine 5'-phosphotransferase | GTP + Uridine <=> GDP + H+ + UMP | cytosol | 2.7.1.48 | ial:IALB_0134 or cdc:CD196_0498 | -
rxn00712_c: UTP:uridine 5'-phosphotransferase | UTP + Uridine <=> UDP + H+ + UMP | cytosol | 2.7.1.48 | ial:IALB_0134 or cdc:CD196_0498 | -
rxn01674_c: dCTP:uridine 5'-phosphotransferase | Uridine + dCTP <=> H+ + UMP + dCDP | cytosol | 2.7.1.48 | ial:IALB_0134 or cdc:CD196_0498 | -
rxn01516_c: dTTP:uridine 5'-phosphotransferase | Uridine + TTP <=> H+ + UMP + dTDP | cytosol | 2.7.1.48 | ial:IALB_0134 or cdc:CD196_0498 | -
rxn38831_c: ATP:uridine 5'-phosphotransferase | ATP + Uridine <=> ADP + H+ + UMP | cytosol | 2.7.1.48 | ial:IALB_0134 or cdc:CD196_0498 | -
rxn01129_c: dATP:uridine 5'-phosphotransferase | dATP + Uridine <=> H+ + UMP + dADP | cytosol | 2.7.1.48 | ial:IALB_0134 or cdc:CD196_0498 | -
rxn32095_c: Ump Kinase | ATP + H+ + UMP <=> ADP + UDP | cytosol | 2.7.4.14, 2.7.4.22, 2.7.4.4 | cdf:CD630_21380 or cdc:CD196_1736 | -
rxn01128_c: dATP:cytidine 5'-phosphotransferase | dATP + Cytidine <=> CMP + H+ + dADP | cytosol | 2.7.1.48 | ial:IALB_0134 or cdc:CD196_0498 | -
rxn33672_c: Thymidylate Kinase | ATP + H+ + dTMP <=> ADP + dTDP | cytosol | 2.7.4.12, 2.7.4.13, 2.7.4.9 | cdf:CD630_35500 | -
rxn01515_c: dTTP:cytidine 5'-phosphotransferase | TTP + Cytidine <=> CMP + H+ + dTDP | cytosol | 2.7.1.48 | ial:IALB_0134 or cdc:CD196_0498 | -
rxn01705_c: dCTP:cytidine 5'-phosphotransferase | dCTP + Cytidine <=> dCDP + CMP + H+ | cytosol | 2.7.1.48 | ial:IALB_0134 or cdc:CD196_0498 | -
rxn28376_c: Cytidylate Kinase | ATP + H+ + dCMP <=> ADP + dCDP | cytosol | 2.7.4.14, 2.7.4.25 | cdc:CD196_1736 | -
rxn01510_c: dGTP:cytidine 5'-phosphotransferase | dGTP + Cytidine <=> CMP + H+ + dGDP | cytosol | 2.7.1.48 | ial:IALB_0134 or cdc:CD196_0498 | -
rxn01706_c: dUTP:cytidine 5'-phosphotransferase | dUTP + Cytidine <=> CMP + H+ + dUDP | cytosol | 2.7.1.48 | ial:IALB_0134 or cdc:CD196_0498 | -
rxn01366_c: Uridine:Phosphate Alpha-D-Ribosyltransferase | Phosphate + Uridine <=> Uracil + Ribose 1-phosphate | cytosol | 2.4.2.2, 2.4.2.3 | pdc:CDIF630_01374 or cdf:CD630_16600 | -
rxn01799_c: deoxyuridine:orthophosphate 2-deoxy-D-ribosyltransferase | Phosphate + Deoxyuridine <=> Uracil + deoxyribose-1-phosphate | cytosol | 2.4.2.1, 2.4.2.23, 2.4.2.3 | pdc:CDIF630_01374 or cdc:CD196_1084 or ols:Olsu_1422 | -
rxn29942_c: UMP diphosphorylase | Uracil + PRPP => PPi + H+ + UMP | cytosol | 2.4.2.9 | cdf:CD630_25950 or cdf:CD630_34790 | -
rxn00719_c: 5,6-Dihydrouracil:NAD+ oxidoreductase | NAD + Hydrouracil <=> NADH + H+ + Uracil | cytosol | 1.3.1.1 | - | -
rxn01146_c: Thymidine:Phosphate Deoxy-Alpha-D-Ribosyltransferase | Phosphate + Thymidine <=> Thymine + deoxyribose-1-phosphate | cytosol | 2.4.2.2, 2.4.2.4 | pdc:CDIF630_01374 or cdf:CD630_16600 | -
rxn01025_c: 5-Methylcytosine aminohydrolase | 5-Methylcytosine + H2O + H+ <=> Thymine + NH3 | cytosol | 3.5.4.1 | loki:Lokiarch_40350 | -
rxn01648_c: Cytidine:orthophosphate alpha-D-ribosyltransferase | Cytosine + Ribose 1-phosphate => Phosphate + Cytidine | cytosol | 2.4.2.2 | pdc:CDIF630_01374 or cdf:CD630_16600 | -
rxn00368_c: UTP:cytidine 5'-phosphotransferase | UTP + Cytidine <=> UDP + CMP + H+ | cytosol | 2.7.1.48 | ial:IALB_0134 or cdc:CD196_0498 | -
rxn00365_c: ATP:cytidine 5'-phosphotransferase | ATP + Cytidine <=> ADP + CMP + H+ | cytosol | 2.7.1.-, 2.7.1.213, 2.7.1.48 | ial:IALB_0134 or cdc:CD196_0498 | -
rxn00369_c: GTP:cytidine 5'-phosphotransferase | GTP + Cytidine <=> GDP + CMP + H+ | cytosol | 2.7.1.-, 2.7.1.48 | ial:IALB_0134 or cdc:CD196_0498 | -
rxn32758_c: Thioredoxin Reductase (Nadph) | NADPH + H+ + trdox <=> NADP + trdrd | cytosol | 1.6.4.5, 1.8.1.9 | mkr:MKOR_10210 or cdf:CD630_21170 or pdc:CDIF630_01876 or chy:CHY_0560 or mcht:MCHIJ_41150 or cdf:CD630_23560 | -
rxn38060_c: CARBPSYN-RXN | L-Glutamine + H2CO3 + H2O + 2 ATP => Carbamoylphosphate + 2 ADP + Phosphate + L-Glutamate + 2 H+ | cytosol | 6.3.5.5 | cdc:CD196_3382 or cdf:CD630_35890 or haxi:HAALTHF_04080n or cdf:CD630_35880 or cdf:CD630_35910 | -
rxn32257_c: Dutp Pyrophosphatase | dUTP + H2O => dUMP + PPi + 2 H+ | cytosol | 3.6.1.19, 3.6.1.23 | fat:DVK85_12320 or ntr:B0W44_04475 or cdf:CD630_24030 or cst:CLOST_0588 | -
rxn04464_c: 5,10-Methylenetetrahydrofolate,Nadph:Dump C-Methyltransferase | 5-10-Methylenetetrahydrofolate + FADH2 + dUMP <=> FAD + dTMP + Tetrahydrofolate | cytosol | 2.1.1.148 | cdf:CD630_00540 | -
rxn29955_c: 5'-nucleotidase (dTMP) | H2O + dTMP => Thymidine + Phosphate | cytosol | 3.1.3.35, 3.1.3.5 | caqu:CAQU_08040 or csh:Closa_3590 or paeh:H70357_07035 or orm:HTY61_18995 or cdf:CD630_25370 or cck:Ccar_23420 | -
rxn29956_c: 5'-Nucleotidase (Dump) | H2O + dUMP => Phosphate + Deoxyuridine | cytosol | 3.1.3.5 | caqu:CAQU_08040 or csh:Closa_3590 or paeh:H70357_07035 or orm:HTY61_18995 or cdf:CD630_25370 or cck:Ccar_23420 | -
rxn01800_c: Deoxycytidine aminohydrolase | Deoxycytidine + H2O + H+ <=> Deoxyuridine + NH3 | cytosol | 3.5.4.14, 3.5.4.5 | cdc:CD196_0730 or cdf:CD630_24380 | -
rxn31917_c: Dcmp Aminohydrolase | H2O + H+ + dCMP <=> NH3 + dUMP | cytosol | 3.5.4.12 | cdf:CD630_34770 or cdf:CD630_18990 | -
rxn35449_c: Dihydroorotase | N-Carbamoyl-L-aspartate + H+ <=> H2O + S-Dihydroorotate | cytosol | 3.5.2.3 | cdc:CD196_3456 or cdc:CD196_1398 or ful:C4N20_09200 | -
rxn01361_c: (S)-Dihydroorotate:Nad+ Oxidoreductase | NAD + S-Dihydroorotate <=> NADH + Orotate + H+ | cytosol | 1.3.1.14, 1.3.3.2 | tsu:Tresu_2513 or cdf:CD630_01860 or roc:HF520_15120 or abi:Aboo_0832 | -
rxn38243_c: OPRT | PPi + H+ + Orotidylic acid <=> PRPP + Orotate | cytosol | 2.4.2.10 | cdf:CD630_01870 | -
rxn38082_c: Dihydroorotate Dehydrogenase (Ambiguous) | O2 + S-Dihydroorotate => H2O2 + Orotate | cytosol | 1.3.3.1, 1.3.98.1 | cdc:CD196_1941 | -
rxn29952_c: 5'-Nucleotidase (Dcmp) | dCMP + H2O => Phosphate + Deoxycytidine | cytosol | 3.1.3.-, 3.1.3.5 | caqu:CAQU_08040 or csh:Closa_3590 or paeh:H70357_07035 or orm:HTY61_18995 or cdf:CD630_25370 or cck:Ccar_23420 | -
rxn32982_c: Cytidine-5'-Monophosphate Phosphohydrolase | H2O + CMP => Phosphate + Cytidine | cytosol | 3.1.3.5, 3.1.3.91 | caqu:CAQU_08040 or csh:Closa_3590 or paeh:H70357_07035 or orm:HTY61_18995 or cdf:CD630_25370 or cck:Ccar_23420 | -
rxn19341_c: 2',3'-Cyclic UMP 3'-nucleotidohydrolase | 2',3'-Cyclic UMP + H2O <=> 3'-UMP + H+ | cytosol | 3.1.4.16 | psor:RSJ16_04585 or psor:RSJ16_04590 or cck:Ccar_23420 | -
rxn17767_c: 3'-nucleotidase (3'-UMP) | H2O + 3'-UMP => Phosphate + Uridine | cytosol | 3.1.3.6 | psor:RSJ16_04585 or psor:RSJ16_04590 or cck:Ccar_23420 | -
rxn19340_c: 2',3'-Cyclic CMP 3'-nucleotidohydrolase | 2',3'-Cyclic CMP + H2O <=> 3'-CMP + H+ | cytosol | 3.1.4.16 | psor:RSJ16_04585 or psor:RSJ16_04590 or cck:Ccar_23420 | -
rxn17766_c: 3'-nucleotidase (3'-cMP) | H2O + 3'-CMP => Phosphate + Cytidine | cytosol | 3.1.3.6 | psor:RSJ16_04585 or psor:RSJ16_04590 or cck:Ccar_23420 | -
rxn27766_c: Cytidylate Kinase | ATP + CMP + H+ <=> ADP + CDP | cytosol | 2.7.4.14, 2.7.4.25 | cdc:CD196_1736 | -
rxn00714_c: P1,P4-Bis(5'-Uridyl)-Tetraphosphate Uridylohydrolase | UppppU + H2O => UTP + H+ + UMP | cytosol | 3.6.1.17 | tth:TT_C1859 | -
rxn33242_c: CTP synthase | UTP + H2O + ATP + L-Glutamine => ADP + Phosphate + L-Glutamate + CTP + 2 H+ | cytosol | 6.3.4.2 | hhm:BN341_18130 | -
rxn32058_c: Utp:Ammonia Ligase (Adp-Forming) | ATP + NH3 + UTP => ADP + Phosphate + CTP + 2 H+ | cytosol | 6.3.4.2 | hhm:BN341_18130 | -
rxn31924_c: Dihydropyrimidinase | Hydrouracil + H2O <=> H+ + 3-Ureidopropanoate | cytosol | 3.5.2.2 | cdf:CD630_20830 or cdf:CD630_31780 | -
rxn33392_c: Beta-ureidopropionase | 3-Ureidopropanoate + H2O + 2 H+ => CO2 + NH3 + beta-Alanine | cytosol | 3.5.1.6 | rge:RGE_10000 | -
rxn02190_c: 5,6-Dihydrothymine amidohydrolase | Dihydrothymine + H2O <=> 3-Ureidoisobutyrate + H+ | cytosol | 3.5.2.2 | cdf:CD630_20830 or cdf:CD630_31780 | -
rxn15490_c: 3-Ureidoisobutyrate amidohydrolase | 3-Ureidoisobutyrate + H2O + 2 H+ => L-3-Amino-isobutyrate + CO2 + NH3 | cytosol | 3.5.1.6 | rge:RGE_10000 | -
rxn00717_c: Cytosine aminohydrolase | H2O + H+ + Cytosine => NH3 + Uracil | cytosol | 3.5.4.1 | loki:Lokiarch_40350 | -
rxn16149_c: 3-Hydroxypropionate:Nadp+ Oxidoreductase | Hydracrylic acid + NADP <=> NADPH + H+ + 3-Oxopropanoate | cytosol | 1.1.1.-, 1.1.1.298 | ccun:CCUN_0826 | -